TCA cycle IV (2-oxoglutarate decarboxylase) in an organism or community that the file does not name
Subsystem of GCA_002222615.2 (dienerlab/2026_strain_course), a genome-scale metabolic model of an organism or community that the file does not name. It holds 26 reactions and 6 genes.

1. (S)-malate:NAD+ oxidoreductase (rxn00248_c0), EC 1.1.1.37
   NAD + L-Malate ⇌ H+ + NADH + Oxaloacetate  (cytosol)
   Genes: CP022412_2_1224
   KEGG R00342; MetaNetX MNXR101439

2. acetyl-CoA:oxaloacetate C-acetyltransferase (thioester-hydrolysing) (rxn00256_c0), EC 2.3.3.3, 2.3.3.16, 2.3.3.1
   H2O + Acetyl-CoA + Oxaloacetate → H+ + CoA + Citrate  (cytosol)
   KEGG R00351; MetaNetX MNXR96920

3. citrate hydroxymutase (rxn00973_c0), EC 4.2.1.3
   Citrate ⇌ Isocitrate  (cytosol)
   Genes: CP022412_2_3577
   KEGG R01324; MetaNetX MNXR95384

4. Isocitrate:NADP+ oxidoreductase (decarboxylating) (rxn00198_c0), EC 1.1.1.42
   NADP + Isocitrate → CO2 + NADPH + 2-Oxoglutarate  (cytosol)
   Genes: CP022412_2_3576
   KEGG R00267; MetaNetX MNXR100781

5. menaquinone biosynthesis protein-related (rxn04675_c0), EC 2.2.1.9
   H+ + 2-Oxoglutarate + Isochorismate → CO2 + Pyruvate + SHCHC  (cytosol)

6. Isocitrate:NADP+ oxidoreductase (decarboxylating) (rxn01387_c0), EC 1.1.1.42
   NADP + Isocitrate ⇌ H+ + NADPH + Oxalosuccinate  (cytosol)
   Genes: CP022412_2_3576
   KEGG R01899; MetaNetX MNXR105340

7. oxalosuccinate carboxy-lyase (2-oxoglutarate-forming) (rxn00199_c0), EC 1.1.1.42
   H+ + Oxalosuccinate → CO2 + 2-Oxoglutarate  (cytosol)
   Genes: CP022412_2_3576
   KEGG R00268; MetaNetX MNXR105305

8. Isocitrate:NADP+ oxidoreductase (rxn15278_c0), EC 1.1.1.42
   NADP + D-threo-Isocitric acid ⇌ H+ + NADPH + Oxalosuccinate  (cytosol)
   Genes: CP022412_2_3576

9. Isocitrate:NADP+ oxidoreductase (rxn15279_c0), EC 1.1.1.42
   NADP + D-erythro-Isocitric acid ⇌ H+ + NADPH + Oxalosuccinate  (cytosol)
   Genes: CP022412_2_3576

10. isocitrate hydro-lyase (cis-aconitate-forming) (rxn01388_c0), EC 4.2.1.3
   Isocitrate ⇌ H2O + cis-Aconitate  (cytosol)
   Genes: CP022412_2_3577
   KEGG R01900; MetaNetX MNXR95387

11. citrate hydro-lyase (cis-aconitate-forming) (rxn00974_c0), EC 4.2.1.3
   Citrate ⇌ H2O + cis-Aconitate  (cytosol)
   Genes: CP022412_2_3577
   KEGG R01325; MetaNetX MNXR95386

12. isocitrate hydro-lyase (cis-aconitate-forming) (rxn15280_c0), EC 4.2.1.3
   D-threo-Isocitric acid ⇌ H2O + cis-Aconitate  (cytosol)
   Genes: CP022412_2_3577

13. isocitrate hydro-lyase (cis-aconitate-forming) (rxn15281_c0), EC 4.2.1.3
   D-erythro-Isocitric acid ⇌ H2O + cis-Aconitate  (cytosol)
   Genes: CP022412_2_3577

14. citrate hydroxymutase (rxn15171_c0), EC 4.2.1.3
   Citrate ⇌ D-threo-Isocitric acid  (cytosol)
   Genes: CP022412_2_3577

15. Isocitrate:NADP+ oxidoreductase (decarboxylating) (rxn15022_c0), EC 1.1.1.42
   NADP + D-threo-Isocitric acid → CO2 + NADPH + 2-Oxoglutarate  (cytosol)
   Genes: CP022412_2_3576

16. citrate hydroxymutase (rxn15172_c0), EC 4.2.1.3
   Citrate ⇌ D-erythro-Isocitric acid  (cytosol)
   Genes: CP022412_2_3577

17. Isocitrate:NADP+ oxidoreductase (decarboxylating) (rxn15023_c0), EC 1.1.1.42
   NADP + D-erythro-Isocitric acid → CO2 + NADPH + 2-Oxoglutarate  (cytosol)
   Genes: CP022412_2_3576

18. (S)-malate hydro-lyase (fumarate-forming) (rxn00799_c0), EC 4.2.1.2
   L-Malate ⇌ H2O + Fumarate  (cytosol)
   Genes: CP022412_2_377 or CP022412_2_77
   KEGG R01082; MetaNetX MNXR99705

19. fumarate reductase (rxn08527_c0), EC 1.3.5.1
   Fumarate + Menaquinol 8 → Succinate + Menaquinone 8  (cytosol)
   Genes: CP022412_2_705

20. fumarate reductase complex (i.e. FRD, involved in anaerobic respiration, repressed in aerobic respiration) (rxn09272_c0), EC 1.3.5.1
   Succinate + Ubiquinone-8 → Fumarate + Ubiquinol-8  (cytosol)
   Genes: CP022412_2_705

21. fumarate reductase (rxn08528_c0), EC 1.3.5.1
   Fumarate + 2-Demethylmenaquinol 8 → Succinate + 2-Demethylmenaquinone 8  (cytosol)
   Genes: CP022412_2_705

22. Succinic dehydrogenase (rxn09417_c0), EC 1.3.5.1
   Succinate + Ubiquinone-6 → Fumarate + Ubiquinol-6  (cytosol)
   Genes: CP022412_2_705

23. fumarate reductase (rxn10619_c0), EC 1.3.5.1
   Fumarate + Menaquinol6 → Succinate + Menaquinone6  (cytosol)
   Genes: CP022412_2_705

24. succinate dehydrogenase (menaquinol 7:0 proton) (rxn13706_c0), EC 1.3.5.1
   Fumarate [cytosol] + mql7 [extracellular space] ⇌ Succinate [cytosol] + Menaquinone 7 [extracellular space]
   Genes: CP022412_2_705

25. succinate dehydrogenase (methylmenaquinol 7: 0proton) (rxn13707_c0), EC 1.3.5.1
   Fumarate [cytosol] + methymenaquinol 7 [extracellular space] → Succinate [cytosol] + methylmenaquinone 7 [extracellular space]
   Genes: CP022412_2_705

26. 3-(3,5-Diiodo-4-hydroxyphenyl)lactate:NAD+ oxidoreductase (rxn02459_c0), EC 1.1.1.37
   NAD + 3-(3,5-Diiodo-4-hydroxyphenyl)lactate ⇌ H+ + NADH + 3,5-Diiodo-4-hydroxyphenylpyruvate  (cytosol)
   Genes: CP022412_2_1224
   KEGG R03431; MetaNetX MNXR108165

Genes: CP022412_2_3576, CP022412_2_1224, CP022412_2_377, CP022412_2_77, CP022412_2_3577, CP022412_2_705